Model Exported from COBRA Toolbox (Chao-NNU/Botrytis-cinerea-model): Reactions with no subsystem (part 7 of 8)
Organism: an organism or community that the file does not name
1523 reactions and 904 genes.

1163. Phenylacetaldehyde:NAD+ oxidoreductase (1.2.1.5|1.2.1.39)
   H2O + NAD(1-) + phenylacetaldehyde -> 2 H+ + NADH(2-) + phenylacetate  (mitochondrion)
   Genes: BCIN_03g01130

1164. (S)-malate:NAD+ oxidoreductase (1.1.1.37|1.1.1.299)
   (S)-malate + NAD(1-) <-> H+ + NADH(2-) + oxaloacetate(2-)  (mitochondrion)
   Genes: BCIN_16g04800 or BCIN_12g05210

1165. D-arabinitol:NAD+ 2-oxidoreductase (D-ribulose-forming) (1.1.1.250)
   D-arabinitol + NAD(1-) <-> H+ + NADH(2-) + D-ribulose  (mitochondrion)
   Genes: BCIN_08g02950

1166. ethanol:NAD+ oxidoreductase (1.1.1.1|1.1.1.71)
   acetaldehyde + H+ + NADH(2-) <-> ethanol + NAD(1-)  (mitochondrion)
   Genes: BCIN_14g01070 or BCIN_13g05580 or BCIN_01g02880 or BCIN_01g02900

1167. 4-Hydroxyphenylacetaldehyde:NAD+ oxidoreductase (1.2.1.5|1.2.1.29|1.2.1.53)
   (4-hydroxyphenyl)acetaldehyde + H2O + NAD(1-) -> (4-hydroxyphenyl)acetate + 2 H+ + NADH(2-)  (mitochondrion)
   Genes: BCIN_03g01130

1168. 4-Hydroxyphenylacetaldehyde:NADP+ oxidoreductase (1.2.1.5)
   (4-hydroxyphenyl)acetate + 2 H+ + NADPH(4-) -> (4-hydroxyphenyl)acetaldehyde + H2O + NADP(3-)  (mitochondrion)
   Genes: BCIN_03g01130

1169. 4-methyl-2-oxopentanoate:ferredoxin oxidoreductase (decarboxylating) (1.2.7.7)
   4-methyl-2-oxopentanoate + coenzyme A(4-) + NADP(3-) -> CO2 + isovaleryl-CoA(4-) + NADPH(4-)  (mitochondrion)
   Genes: BCIN_01g04720 or BCIN_04g04040 or BCIN_08g02740 or BCIN_10g03260 or BCIN_01g08560

1170. 3-methylbutanoyl-CoA:electron-transfer flavoprotein 2.3-oxidoreductase (1.3.8.4|1.3.8.7)
   FAD(3-) + H+ + isovaleryl-CoA(4-) <-> (2E)-3-methylbutenoyl-CoA + FADH2(2-)  (mitochondrion)
   Genes: BCIN_08g05050

1171. glutathione:NADP+ oxidoreductase (1.8.1.7)
   oxidized glutathione + H+ + NADPH(4-) -> 2 reduced glutathione + NADP(3-)  (mitochondrion)
   Genes: BCIN_05g01430

1172. glutathione:hydrogen-peroxide oxidoreductase (1.11.1.9)
   2 reduced glutathione + hydrogen peroxide -> oxidized glutathione + 2 H2O  (mitochondrion)
   Genes: BCIN_03g01480

1173. RX:glutathione R-transferase, EC 2.5.1.18
   reduced glutathione + RX <-> Halide + R-S-Glutathione  (mitochondrion)
   Genes: BCIN_01g04900 or BCIN_01g11420 or BCIN_02g00870 or BCIN_07g03430 or BCIN_07g03470 or BCIN_08g00300 or BCIN_09g00820 or BCIN_10g00740 or BCIN_10g02270 or BCIN_11g00390 or BCIN_11g03830 or BCIN_14g03160 or BCIN_16g03610

1174. Acetaldehyde:NADP+ oxidoreductase(1.2.1.4|1.2.1.5|1.2.1.-)
   acetaldehyde + H2O + NADP(3-) -> acetate + 2 H+ + NADPH(4-)  (mitochondrion)
   Genes: BCIN_03g01130

1175. 2.4-dienoyl-CoA reductase (NADPH) (1.3.1.34)
   (2E,4Z,7Z)-decatrienoyl-CoA + H+ + NADPH(4-) -> (3E,7Z)-decadienoyl-CoA + NADP(3-)  (mitochondrion)
   Genes: BCIN_01g07920

1176. Delta3-Delta2-enoyl-CoA isomerase (5.3.3.8)
   (3E,7Z)-decadienoyl-CoA <-> (2E,7Z)-decadienoyl-CoA  (mitochondrion)
   Genes: BCIN_16g03900 or BCIN_16g02260

1177. enoyl-CoA hydratase (4.2.1.17|4.2.1.74), EC 1.1.1.35, 2.3.1.16
   (2E,7Z)-decadienoyl-CoA + H2O -> (R)-3-hydroxy-(7Z)-decenoyl-CoA  (mitochondrion)
   Genes: BCIN_03g03940 or BCIN_12g00940 or BCIN_01g04960

1178. 3-hydroxyacyl-CoA dehydrogenase (1.1.1.35|1.1.1.211), EC 2.3.1.16
   (R)-3-hydroxy-(7Z)-decenoyl-CoA + NAD(1-) -> 3-oxo-(7Z)-decenoyl-CoA + H+ + NADH(2-)  (mitochondrion)
   Genes: BCIN_03g03940 or BCIN_12g00940 or BCIN_01g04960

1179. 3-ketoacyl-CoA thiolase (2.3.1.16)
   3-oxo-(7Z)-decenoyl-CoA + coenzyme A(4-) -> (5Z)-octenoyl-CoA + acetyl-CoA(4-) + 2 H+  (mitochondrion)
   Genes: BCIN_03g03940 or BCIN_12g00940 or BCIN_01g04960

1180. medium-chain acyl-CoA dehydrogenase (1.3.8.8|1.3.8.7)
   (5Z)-octenoyl-CoA + FAD(3-) + H+ -> (2E,5Z)-octadienoyl-CoA + FADH2(2-)  (mitochondrion)
   Genes: BCIN_16g03180

1181. enoyl-CoA hydratase (4.2.1.17|4.2.1.74), EC 1.1.1.35, 2.3.1.16
   (2E,5Z)-octadienoyl-CoA + H2O + 2 H+ -> (R)-3-hydroxy-(5Z)-octenoyl-CoA  (mitochondrion)
   Genes: BCIN_03g03940 or BCIN_12g00940 or BCIN_01g04960

1182. 3-hydroxyacyl-CoA dehydrogenase (1.1.1.35|1.1.1.211), EC 2.3.1.16
   (R)-3-hydroxy-(5Z)-octenoyl-CoA + NAD(1-) -> 3-oxo-(5Z)-octenoyl-CoA + 3 H+ + NADH(2-)  (mitochondrion)
   Genes: BCIN_03g03940 or BCIN_12g00940 or BCIN_01g04960

1183. 3-ketoacyl-CoA thiolase (2.3.1.16)
   3-oxo-(5Z)-octenoyl-CoA + coenzyme A(4-) -> (3Z)-hexenoyl-CoA + acetyl-CoA(4-)  (mitochondrion)
   Genes: BCIN_03g03940 or BCIN_12g00940 or BCIN_01g04960

1184. Delta3-Delta2-enoyl-CoA isomerase (5.3.3.8)
   (3Z)-hexenoyl-CoA <-> (2E)-hexenoyl-CoA  (mitochondrion)
   Genes: BCIN_16g03900 or BCIN_16g02260

1185. enoyl-CoA hydratase (4.2.1.17|4.2.1.74), EC 1.1.1.35, 2.3.1.16
   (2E)-hexenoyl-CoA + H2O -> (R)-3-hydroxy-hexanoyl-CoA  (mitochondrion)
   Genes: BCIN_03g03940 or BCIN_12g00940 or BCIN_01g04960

1186. 3-hydroxyacyl-CoA dehydrogenase (1.1.1.35|1.1.1.211), EC 2.3.1.16
   (R)-3-hydroxy-hexanoyl-CoA + NAD(1-) -> 3-oxo-hexanoyl-CoA + H+ + NADH(2-)  (mitochondrion)
   Genes: BCIN_03g03940 or BCIN_12g00940 or BCIN_01g04960

1187. 3-ketoacyl-CoA thiolase (2.3.1.16)
   3-oxo-hexanoyl-CoA + coenzyme A(4-) -> acetyl-CoA(4-) + butyryl-CoA(4-)  (mitochondrion)
   Genes: BCIN_03g03940 or BCIN_12g00940 or BCIN_01g04960

1188. 3-ketoacyl-CoA thiolase (2.3.1.16)
   3-oxo-(4E)-undecenoyl-CoA + coenzyme A(4-) <-> (2E)-nonenoyl-CoA + acetyl-CoA(4-) + 2 H+  (mitochondrion)
   Genes: BCIN_03g03940 or BCIN_12g00940 or BCIN_01g04960

1189. 3-ketoacyl-CoA thiolase (2.3.1.16)
   3-oxo-(10Z)-heptadecenoyl-CoA + coenzyme A(4-) <-> (8Z)-pentadecenoyl-CoA + acetyl-CoA(4-)  (mitochondrion)
   Genes: BCIN_03g03940 or BCIN_12g00940 or BCIN_01g04960

1190. long-chain acyl-CoA dehydrogenase (1.3.8.7|1.3.8.8|1.3.8.9)
   (8Z)-pentadecenoyl-CoA + FAD(3-) + H+ -> (2E,8Z)-pentadecadienoyl-CoA + FADH2(2-)  (mitochondrion)
   Genes: BCIN_05g00190

1191. enoyl-CoA hydratase (4.2.1.17|4.2.1.74)
   (2E,8Z)-pentadecadienoyl-CoA + H2O -> (R)-3-hydroxy-(8Z)-pentadecenoyl-CoA  (mitochondrion)
   Genes: BCIN_03g05840

1192. 3-hydroxyacyl-CoA dehydrogenase (1.1.1.35|1.1.1.211), EC 2.3.1.16
   (R)-3-hydroxy-(8Z)-pentadecenoyl-CoA + NAD(1-) -> 3-oxo-(8Z)-pentadecenoyl-CoA + H+ + NADH(2-)  (mitochondrion)
   Genes: BCIN_03g03940 or BCIN_12g00940 or BCIN_01g04960

1193. choline dehydrogenase (1.1.1.1)
   choline + NAD(1-) <-> betaine aldehyde + H+ + NADH(2-)  (mitochondrion)
   Genes: BCIN_14g01070 or BCIN_13g05580 or BCIN_01g02880 or BCIN_01g02900

1194. choline dehydrogenase (1.1.1.1)
   betaine aldehyde + H+ + NADPH(4-) -> choline + NADP(3-)  (mitochondrion)
   Genes: BCIN_14g01070 or BCIN_13g05580 or BCIN_01g02880 or BCIN_01g02900

1195. succinate-semialdehyde:NADP+ oxidoreductase (1.2.1.16|1.2.1.79)
   H2O + NADP(3-) + succinicate semialdehyde(1-) -> 2 H+ + NADPH(4-) + succinate(2-)  (mitochondrion)
   Genes: BCIN_06g01640

1196. 2.4-dienoyl-CoA reductase (NADPH) (1.3.1.34)
   (2E,4Z)-decadienoyl-CoA + H+ + NADPH(4-) -> (3E)-decenoyl-CoA + NADP(3-)  (mitochondrion)
   Genes: BCIN_01g07920

1197. Delta3-Delta2-enoyl-CoA isomerase (5.3.3.8)
   (3E)-decenoyl-CoA <-> (2E)-decenoyl-CoA  (mitochondrion)
   Genes: BCIN_16g03900 or BCIN_16g02260

1198. Delta3-Delta2-enoyl-CoA isomerase (5.3.3.8)
   (3Z)-decenoyl-CoA <-> (2E)-decenoyl-CoA  (mitochondrion)
   Genes: BCIN_16g03900 or BCIN_16g02260

1199. enoyl-CoA hydratase (4.2.1.17|4.2.1.74), EC 1.1.1.35, 2.3.1.16
   (2E)-decenoyl-CoA + H2O -> (R)-3-hydroxy-decanoyl-CoA  (mitochondrion)
   Genes: BCIN_03g03940 or BCIN_12g00940 or BCIN_01g04960

1200. 3-hydroxyacyl-CoA dehydrogenase (1.1.1.35|1.1.1.211), EC 2.3.1.16
   (R)-3-hydroxy-decanoyl-CoA + NAD(1-) -> 3-oxo-decanoyl-CoA + H+ + NADH(2-)  (mitochondrion)
   Genes: BCIN_03g03940 or BCIN_12g00940 or BCIN_01g04960

1201. 3-ketoacyl-CoA thiolase (2.3.1.16)
   3-oxo-decanoyl-CoA + coenzyme A(4-) -> acetyl-CoA(4-) + octanoyl-CoA(4-)  (mitochondrion)
   Genes: BCIN_03g03940 or BCIN_12g00940 or BCIN_01g04960

1202. acetyl-CoA:L-glutamate N-acetyltransferase (2.3.1.1)
   acetyl-CoA(4-) + L-glutamate -> N-acetyl-L-glutamate(2-) + coenzyme A(4-) + H+  (mitochondrion)
   Genes: BCIN_15g05430 or BC1G_11576 or BCIN_03g02740 or BCIN_08g02400

1203. ATP:N-acetyl-L-glutamate 5-phosphotransferase (2.7.2.8)
   N-acetyl-L-glutamate(2-) + ATP(4-) -> N-acetyl-L-glutamyl 5-phosphate + ADP(3-)  (mitochondrion)
   Genes: BCIN_09g02100

1204. N-acetyl-L-glutamate-5-semialdehyde:NADP+ 5-oxidoreductase (phosphrylating) (1.2.1.38)
   N-acetyl-L-glutamyl 5-phosphate + 2 H+ + NADPH(4-) -> N-acetyl-L-glutamate 5-semialdehyde + NADP(3-) + phosphate  (mitochondrion)
   Genes: BCIN_10g03630 or BC1G_11770

1205. N2-Acetyl-L-ornithine:2-oxoglutarate aminotransferase (2.6.1.11)
   N-acetyl-L-glutamate 5-semialdehyde + L-glutamate -> N(2)-acetyl-L-ornithine zwitterion + 2-oxoglutarate + H+  (mitochondrion)
   Genes: BCIN_04g04770

1206. N2-Acetyl-L-ornithine:L-glutamate N-acetyltransferase (2.3.1.35)
   N(2)-acetyl-L-ornithine zwitterion + L-glutamate -> N-acetyl-L-glutamate(2-) + L-ornithinium(1+)  (mitochondrion)
   Genes: BCIN_03g02740 or BC1G_06543 or BC1G_09566

1207. (R)-2-hydroxyglutarate:pyruvate oxidoreductase [(R)-lactate-forming] (1.1.99.40)
   2-oxoglutarate + (R)-lactate <-> (R)-2-hydroxyglutarate + pyruvate  (mitochondrion)
   Genes: BCIN_15g02730

1208. For malate/oxaloacetate (1.1.99.40)
   2-oxoglutarate + (S)-malate <-> (R)-2-hydroxyglutarate + oxaloacetate(2-)  (mitochondrion)
   Genes: BCIN_15g02730

1209. L-Alanine:3-oxopropanoate aminotransferase (2.6.1.18)
   L-alanine zwitterion + (S)-methylmalonate semialdehyde <-> (S)-3-aminoisobutyric acid zwitterion + pyruvate  (mitochondrion)
   Genes: BCIN_01g09630

1210. pyruvate:pyruvate acetaldehydetransferase (decarboxylating) (2.2.1.6)
   2 H+ + 2 pyruvate -> (S)-2-acetolactate + CO2  (mitochondrion)
   Genes: BCIN_11g03040

1211. (R)-2.3-dihydroxy-3-methylbutanoate:NADP+ oxidoreductase (isomerizing) (1.1.1.86|1.1.1.383)
   (S)-2-acetolactate + NADPH(4-) -> (R)-2,3-dihydroxy-3-methylbutanoate + NADP(3-)  (mitochondrion)
   Genes: BCIN_11g02680

1212. (R)-2.3-Dihydroxy-3-methylbutanoate hydro-lyase (4.2.1.9)
   (R)-2,3-dihydroxy-3-methylbutanoate -> 3-methyl-2-oxobutanoate + H2O  (mitochondrion)
   Genes: BCIN_16g02700 or BCIN_16g02820

1213. L-Valine:2-oxoglutarate aminotransferase (2.6.1.6|2.6.1.42)
   3-methyl-2-oxobutanoate + L-glutamate -> 2-oxoglutarate + L-valine zwitterion  (mitochondrion)
   Genes: BCIN_01g08330 or BCIN_04g01520 or BCIN_11g00970

1214. (S)-Malate:NADP+ oxidoreductase(oxaloacetate-decarboxylating) (1.1.1.40), EC 1.1.1.38
   (S)-malate + NADP(3-) -> CO2 + NADPH(4-) + pyruvate  (mitochondrion)
   Genes: BCIN_16g03120 or BCIN_07g03830

1215. Aldehyde:NADP+ oxidoreductase (1.2.1.5)
   2 H+ + NADPH(4-) + phenylacetate -> H2O + NADP(3-) + phenylacetaldehyde  (mitochondrion)
   Genes: BCIN_03g01130

1216. (1.14.13.-)
   3-hexaprenyl-4-aminobenzoate + H+ + NADPH(4-) + dioxygen -> 3-hexaprenyl-4,5-dihydroxybenzoate + H2O + NADP(3-)  (mitochondrion)

1217. S-adenosyl-L-methionine:3-hexaprenyl-4.5-dihydroxylate O-methyltransferase (2.1.1.114)
   3-hexaprenyl-4,5-dihydroxybenzoate + S-adenosyl-L-methionine zwitterion -> 3-hexaprenyl-4-hydroxy-5-methoxybenzoate + S-adenosyl-L-homocysteine zwitterion + H+  (mitochondrion)

1218. carboxy lyase (4.1.1.-)
   3-hexaprenyl-4-hydroxy-5-methoxybenzoate -> 2-hexaprenyl-6-methoxyphenol + CO2  (mitochondrion)

1219. (1.14.13.-)
   2-hexaprenyl-6-methoxyphenol + dioxygen -> 2-Hexaprenyl-6-methoxy-1,4-benzoquinone + H2O  (mitochondrion)

1220. (2.1.1.201)
   2-Hexaprenyl-6-methoxy-1,4-benzoquinone + S-adenosyl-L-methionine zwitterion -> 2-hexaprenyl-6-methoxy-3-methyl-1,4-benzoquinone + S-adenosyl-L-homocysteine zwitterion + 2 H+  (mitochondrion)
   Genes: BCIN_13g01440

1221. (1.1.1.86)
   (S)-2-acetyl-2-hydroxybutanoate + H+ + NADPH(4-) -> (2R,3R)-2,3-dihydroxy-3-methylpentanoate + NADP(3-)  (mitochondrion)
   Genes: BCIN_04g03100

1222. (R)-2.3-Dihydroxy-3-methylpentanoate hydro-lyase (4.2.1.9)
   (2R,3R)-2,3-dihydroxy-3-methylpentanoate -> (S)-3-methyl-2-oxopentanoate + H2O  (mitochondrion)
   Genes: BCIN_16g02700 or BCIN_16g02820

1223. L-Isoleucine:2-oxoglutarate aminotransferase (2.6.1.42)
   (S)-3-methyl-2-oxopentanoate + L-glutamate -> 2-oxoglutarate + L-isoleucine zwitterion  (mitochondrion)
   Genes: BCIN_01g08330 or BCIN_04g01520 or BCIN_11g00970

1224. D-arabinitol:NADP+ oxidoreductase (1.1.1.287)
   H+ + NADPH(4-) + D-ribulose -> D-arabinitol + NADP(3-)  (mitochondrion)
   Genes: BCIN_14g04580

1225. alcohol dehydrogenase (isobutanol) (1.1.1.1)
   2-methylpropanal + H+ + NADPH(4-) -> isobutanol + NADP(3-)  (mitochondrion)
   Genes: BCIN_14g01070 or BCIN_13g05580 or BCIN_01g02880 or BCIN_01g02900

1226. primary alcohol:NAD+ oxidoreductase (1.1.1.1)
   2-methylpropanal + H+ + NADH(2-) <-> isobutanol + NAD(1-)  (mitochondrion)
   Genes: BCIN_14g01070 or BCIN_13g05580 or BCIN_01g02880 or BCIN_01g02900

1227. Acetaldehyde:NAD+ oxidoreductase (1.2.1.3|1.2.1.5)
   acetaldehyde + H2O + NAD(1-) -> acetate + 2 H+ + NADH(2-)  (mitochondrion)
   Genes: BCIN_03g01130

1228. primary alcohol:NAD+ oxidoreductase (1.1.1.1)
   2-Methylbutanal + H+ + NADH(2-) <-> 2-methylbutan-1-ol + NAD(1-)  (mitochondrion)
   Genes: BCIN_14g01070 or BCIN_13g05580 or BCIN_01g02880 or BCIN_01g02900

1229. (S)-Methylmalonate semialdehyde:NAD+ oxidoreductase (CoA-propanoylating) (1.2.1.27)
   coenzyme A(4-) + (S)-methylmalonate semialdehyde + NAD(1-) -> CO2 + NADH(2-) + propionyl-CoA(4-)  (mitochondrion)
   Genes: BCIN_01g03020

1230. isocitrate:NAD+ oxidoreductase (decarboxylating) (1.1.1.41|1.1.1.286)
   isocitric acid + NAD(1-) -> 2-oxoglutarate + CO2 + NADH(2-)  (mitochondrion)
   Genes: BCIN_07g04290

1231. (S)-malate:NAD+ oxidoreductase (decarboxylating) (1.1.1.38|1.1.1.39)
   (S)-malate + NAD(1-) -> CO2 + NADH(2-) + pyruvate  (mitochondrion)
   Genes: BCIN_05g08110

1232. pyruvate:2-oxobutanoate acetaldehydetransferase (decarboxylating) (2.2.1.6)
   2-oxobutanoate + H+ + pyruvate -> (S)-2-acetyl-2-hydroxybutanoate + CO2  (mitochondrion)
   Genes: BCIN_11g03040

1233. 3-hydroxyacyl-CoA dehydrogenase (1.1.1.35|1.1.1.211), EC 2.3.1.16
   (R)-3-hydroxy-heptadecanoyl-CoA + NAD(1-) -> 3-oxo-heptadecanoyl-CoA + H+ + NADH(2-)  (mitochondrion)
   Genes: BCIN_03g03940 or BCIN_12g00940 or BCIN_01g04960

1234. 3-ketoacyl-CoA thiolase (2.3.1.16)
   3-oxo-heptadecanoyl-CoA + coenzyme A(4-) -> acetyl-CoA(4-) + pentadecanoyl-CoA  (mitochondrion)
   Genes: BCIN_03g03940 or BCIN_12g00940 or BCIN_01g04960

1235. long-chain acyl-CoA dehydrogenase (1.3.8.8|1.3.8.7|1.3.8.9)
   FAD(3-) + H+ + pentadecanoyl-CoA -> (2E)-pentadecenoyl-CoA + FADH2(2-)  (mitochondrion)
   Genes: BCIN_05g00190

1236. enoyl-CoA hydratase (4.2.1.17|4.2.1.74), EC 1.1.1.35, 2.3.1.16
   (2E)-pentadecenoyl-CoA + H2O -> (R)-3-hydroxy-pentadecanoyl-CoA  (mitochondrion)
   Genes: BCIN_03g03940 or BCIN_12g00940 or BCIN_01g04960

1237. 3-hydroxyacyl-CoA dehydrogenase (1.1.1.35|1.1.1.211), EC 2.3.1.16
   (R)-3-hydroxy-pentadecanoyl-CoA + NAD(1-) -> 3-oxo-pentadecanoyl-CoA + H+ + NADH(2-)  (mitochondrion)
   Genes: BCIN_03g03940 or BCIN_12g00940 or BCIN_01g04960

1238. 3-ketoacyl-CoA thiolase (2.3.1.16)
   3-oxo-pentadecanoyl-CoA + coenzyme A(4-) -> acetyl-CoA(4-) + tridecanoyl-CoA  (mitochondrion)
   Genes: BCIN_03g03940 or BCIN_12g00940 or BCIN_01g04960

1239. long-chain acyl-CoA dehydrogenase (1.3.8.8|1.3.8.7|1.3.8.9)
   FAD(3-) + tridecanoyl-CoA -> (2E)-tridecenoyl-CoA + FADH2(2-) + H+  (mitochondrion)
   Genes: BCIN_05g00190

1240. enoyl-CoA hydratase (4.2.1.17|4.2.1.74), EC 1.1.1.35, 2.3.1.16
   (2E)-tridecenoyl-CoA + H2O -> (R)-3-hydroxy-tridecanoyl-CoA  (mitochondrion)
   Genes: BCIN_03g03940 or BCIN_12g00940 or BCIN_01g04960

1241. 3-hydroxyacyl-CoA dehydrogenase (1.1.1.35|1.1.1.211), EC 2.3.1.16
   (R)-3-hydroxy-tridecanoyl-CoA + NAD(1-) -> 3-oxo-tridecanoyl-CoA + H+ + NADH(2-)  (mitochondrion)
   Genes: BCIN_03g03940 or BCIN_12g00940 or BCIN_01g04960

1242. 3-ketoacyl-CoA thiolase (2.3.1.16)
   3-oxo-tridecanoyl-CoA + coenzyme A(4-) -> acetyl-CoA(4-) + undecanoyl-CoA  (mitochondrion)
   Genes: BCIN_03g03940 or BCIN_12g00940 or BCIN_01g04960

1243. medium-chain acyl-CoA dehydrogenase (1.3.8.8|1.3.8.7|1.3.8.9)
   FAD(3-) + undecanoyl-CoA -> (2E)-undecenoyl-CoA + FADH2(2-) + H+  (mitochondrion)
   Genes: BCIN_05g00190

1244. 3-hydroxyacyl-CoA dehydrogenase (1.1.1.35|1.1.1.211), EC 2.3.1.16
   (R)-3-hydroxy-(6E)-tridecenoyl-CoA + NAD(1-) -> 3-oxo-(6E)-tridecenoyl-CoA + H+ + NADH(2-)  (mitochondrion)
   Genes: BCIN_03g03940 or BCIN_12g00940 or BCIN_01g04960

1245. 3-ketoacyl-CoA thiolase (2.3.1.16)
   3-oxo-(6E)-tridecenoyl-CoA + coenzyme A(4-) -> (4E)-undecenoyl-CoA + acetyl-CoA(4-)  (mitochondrion)
   Genes: BCIN_03g03940 or BCIN_12g00940 or BCIN_01g04960

1246. medium-chain acyl-CoA dehydrogenase (1.3.8.8|1.3.8.7|1.3.8.9)
   (4E)-undecenoyl-CoA + FAD(3-) + H+ -> (2E,4E)-undecadienoyl-CoA + FADH2(2-)  (mitochondrion)
   Genes: BCIN_05g00190

1247. enoyl-CoA hydratase (4.2.1.17|4.2.1.74), EC 1.1.1.35, 2.3.1.16
   (2E,4E)-undecadienoyl-CoA + H2O + 2 H+ -> (R)-3-hydroxy-(4E)-undecenoyl-CoA  (mitochondrion)
   Genes: BCIN_03g03940 or BCIN_12g00940 or BCIN_01g04960

1248. 3-hydroxyacyl-CoA dehydrogenase (1.1.1.35|1.1.1.211), EC 2.3.1.16
   (R)-3-hydroxy-(4E)-undecenoyl-CoA + NAD(1-) -> 3-oxo-(4E)-undecenoyl-CoA + H+ + NADH(2-)  (mitochondrion)
   Genes: BCIN_03g03940 or BCIN_12g00940 or BCIN_01g04960

1249. 3-hydroxyacyl-CoA dehydrogenase (1.1.1.35|1.1.1.211), EC 2.3.1.16
   (R)-3-hydroxy-(10Z)-heptadecenoyl-CoA + NAD(1-) -> 3-oxo-(10Z)-heptadecenoyl-CoA + H+ + NADH(2-)  (mitochondrion)
   Genes: BCIN_03g03940 or BCIN_12g00940 or BCIN_01g04960

1250. 3-hydroxyacyl-CoA dehydrogenase (1.1.1.35|1.1.1.211), EC 2.3.1.16
   (R)-3-hydroxy-(5Z)-dodecenoyl-CoA + NAD(1-) -> 3-oxo-(5Z)-dodecenoyl-CoA + H+ + NADH(2-)  (mitochondrion)
   Genes: BCIN_03g03940 or BCIN_12g00940 or BCIN_01g04960

1251. 3-ketoacyl-CoA thiolase (2.3.1.16)
   3-oxo-(5Z)-dodecenoyl-CoA + coenzyme A(4-) -> (3Z)-decenoyl-CoA + acetyl-CoA(4-)  (mitochondrion)
   Genes: BCIN_03g03940 or BCIN_12g00940 or BCIN_01g04960

1252. 3-hydroxyacyl-CoA dehydrogenase (1.1.1.35|1.1.1.211), EC 2.3.1.16
   (R)-3-hydroxy-pentanoyl-CoA + NAD(1-) -> 3-oxo-pentanoyl-CoA + H+ + NADH(2-)  (mitochondrion)
   Genes: BCIN_03g03940 or BCIN_12g00940 or BCIN_01g04960

1253. 3-ketoacyl-CoA thiolase (2.3.1.16)
   3-oxo-pentanoyl-CoA + coenzyme A(4-) -> acetyl-CoA(4-) + propionyl-CoA(4-)  (mitochondrion)
   Genes: BCIN_03g03940 or BCIN_12g00940 or BCIN_01g04960

1254. 3-hydroxyacyl-CoA dehydrogenase (1.1.1.35|1.1.1.211), EC 2.3.1.16
   (R)-3-hydroxy-heptanoyl-CoA + NAD(1-) -> 3-oxo-heptanoyl-CoA + H+ + NADH(2-)  (mitochondrion)
   Genes: BCIN_03g03940 or BCIN_12g00940 or BCIN_01g04960

1255. 3-ketoacyl-CoA thiolase (2.3.1.16)
   3-oxo-heptanoyl-CoA + coenzyme A(4-) -> acetyl-CoA(4-) + pentanoyl-CoA(4-)  (mitochondrion)
   Genes: BCIN_03g03940 or BCIN_12g00940 or BCIN_01g04960

1256. short-chain acyl-CoA dehydrogenase (1.3.8.1)
   FAD(3-) + H+ + pentanoyl-CoA(4-) -> (2E)-pentenoyl-CoA + FADH2(2-)  (mitochondrion)

1257. enoyl-CoA hydratase (4.2.1.17|4.2.1.74), EC 1.1.1.35, 2.3.1.16
   (2E)-pentenoyl-CoA + H2O -> (R)-3-hydroxy-pentanoyl-CoA  (mitochondrion)
   Genes: BCIN_03g03940 or BCIN_12g00940 or BCIN_01g04960

1258. 3-hydroxyacyl-CoA dehydrogenase (1.1.1.35|1.1.1.211), EC 2.3.1.16
   (R)-3-hydroxy-(8E)-pentadecenoyl-CoA + NAD(1-) -> 3-oxo-(8E)-pentadecenoyl-CoA + H+ + NADH(2-)  (mitochondrion)
   Genes: BCIN_03g03940 or BCIN_12g00940 or BCIN_01g04960

1259. 3-ketoacyl-CoA thiolase (2.3.1.16)
   3-oxo-(8E)-pentadecenoyl-CoA + coenzyme A(4-) -> (6E)-tridecenoyl-CoA + acetyl-CoA(4-)  (mitochondrion)
   Genes: BCIN_03g03940 or BCIN_12g00940 or BCIN_01g04960

1260. long-chain acyl-CoA dehydrogenase (1.3.8.8|1.3.8.7|1.3.8.9)
   (6E)-tridecenoyl-CoA + FAD(3-) -> (2E,6E)-tridecadienoyl-CoA + FADH2(2-) + H+  (mitochondrion)
   Genes: BCIN_05g00190

1261. enoyl-CoA hydratase (4.2.1.17|4.2.1.74), EC 1.1.1.35, 2.3.1.16
   (2E,6E)-tridecadienoyl-CoA + H2O -> (R)-3-hydroxy-(6E)-tridecenoyl-CoA  (mitochondrion)
   Genes: BCIN_03g03940 or BCIN_12g00940 or BCIN_01g04960

1262. 3-hydroxyacyl-CoA dehydrogenase (1.1.1.35|1.1.1.211), EC 2.3.1.16
   (R)-3-hydroxy-(10E)-heptadecenoyl-CoA + NAD(1-) -> 3-oxo-(10E)-heptadecenoyl-CoA + H+ + NADH(2-)  (mitochondrion)
   Genes: BCIN_03g03940 or BCIN_12g00940 or BCIN_01g04960

1263. 3-ketoacyl-CoA thiolase (2.3.1.16)
   3-oxo-(10E)-heptadecenoyl-CoA + coenzyme A(4-) -> (8E)-pentadecenoyl-CoA + acetyl-CoA(4-)  (mitochondrion)
   Genes: BCIN_03g03940 or BCIN_12g00940 or BCIN_01g04960

1264. long-chain acyl-CoA dehydrogenase (1.3.8.8|1.3.8.7|1.3.8.9)
   (8E)-pentadecenoyl-CoA + FAD(3-) -> (2E,8E)-pentadecadienoyl-CoA + FADH2(2-) + H+  (mitochondrion)
   Genes: BCIN_05g00190

1265. enoyl-CoA hydratase (4.2.1.17|4.2.1.74), EC 1.1.1.35, 2.3.1.16
   (2E,8E)-pentadecadienoyl-CoA + H2O -> (R)-3-hydroxy-(8E)-pentadecenoyl-CoA  (mitochondrion)
   Genes: BCIN_03g03940 or BCIN_12g00940 or BCIN_01g04960

1266. 3-hydroxyacyl-CoA dehydrogenase (1.1.1.35|1.1.1.211), EC 2.3.1.16
   (R)-3-hydroxy-(6Z,9Z)-dodecadienoyl-CoA + H+ + NAD(1-) -> 3-oxo-(6Z,9Z)-dodecadienoyl-CoA + NADH(2-)  (mitochondrion)
   Genes: BCIN_03g03940 or BCIN_12g00940 or BCIN_01g04960

1267. 3-ketoacyl-CoA thiolase (2.3.1.16)
   3-oxo-(6Z,9Z)-dodecadienoyl-CoA + coenzyme A(4-) -> (4Z,7Z)-decadienoyl-CoA + acetyl-CoA(4-)  (mitochondrion)
   Genes: BCIN_03g03940 or BCIN_12g00940 or BCIN_01g04960

1268. medium-chain acyl-CoA dehydrogenase (1.3.8.8|1.3.8.7|1.3.8.9)
   (4Z,7Z)-decadienoyl-CoA + FAD(3-) -> (2E,4Z,7Z)-decatrienoyl-CoA + FADH2(2-) + H+  (mitochondrion)
   Genes: BCIN_05g00190

1269. 3-hydroxyacyl-CoA dehydrogenase (1.1.1.35|1.1.1.211), EC 2.3.1.16
   (R)-3-hydroxy-(5Z,8Z,11Z)-tetradecatrienoyl-CoA + NAD(1-) -> 3-oxo-(5Z,8Z,11Z)-tetradecatrienoyl-CoA + NADH(2-)  (mitochondrion)
   Genes: BCIN_03g03940 or BCIN_12g00940 or BCIN_01g04960

1270. 3-ketoacyl-CoA thiolase (2.3.1.16)
   3-oxo-(5Z,8Z,11Z)-tetradecatrienoyl-CoA + coenzyme A(4-) -> (3Z,6Z,9Z)-dodecatrienoyl-CoA + acetyl-CoA(4-)  (mitochondrion)
   Genes: BCIN_03g03940 or BCIN_12g00940 or BCIN_01g04960

1271. Delta3-Delta2-enoyl-CoA isomerase (5.3.3.8)
   (3Z,6Z,9Z)-dodecatrienoyl-CoA <-> (2E,6Z,9Z)-dodecatrienoyl-CoA  (mitochondrion)
   Genes: BCIN_16g03900 or BCIN_16g02260

1272. enoyl-CoA hydratase (4.2.1.17|4.2.1.74), EC 1.1.1.35, 2.3.1.16
   (2E,6Z,9Z)-dodecatrienoyl-CoA + H2O -> (R)-3-hydroxy-(6Z,9Z)-dodecadienoyl-CoA  (mitochondrion)
   Genes: BCIN_03g03940 or BCIN_12g00940 or BCIN_01g04960

1273. 3-hydroxyacyl-CoA dehydrogenase (1.1.1.35|1.1.1.211), EC 2.3.1.16
   (R)-3-hydroxy-(6Z)-dodecenoyl-CoA + NAD(1-) -> 3-oxo-(6Z)-dodecenoyl-CoA + H+ + NADH(2-)  (mitochondrion)
   Genes: BCIN_03g03940 or BCIN_12g00940 or BCIN_01g04960

1274. 3-ketoacyl-CoA thiolase (2.3.1.16)
   3-oxo-(6Z)-dodecenoyl-CoA + coenzyme A(4-) -> (4Z)-decenoyl-CoA + acetyl-CoA(4-)  (mitochondrion)
   Genes: BCIN_03g03940 or BCIN_12g00940 or BCIN_01g04960

1275. medium-chain acyl-CoA dehydrogenase (1.3.8.7|1.3.8.8)
   (4Z)-decenoyl-CoA + FAD(3-) -> (2E,4Z)-decadienoyl-CoA + FADH2(2-) + H+  (mitochondrion)
   Genes: BCIN_16g03180

1276. 3-hydroxyacyl-CoA dehydrogenase (1.1.1.35|1.1.1.211), EC 2.3.1.16
   (R)-3-hydroxy-(5Z,8Z)-tetradecadienoyl-CoA + NAD(1-) -> 3-oxo-(5Z,8Z)-tetradecadienoyl-CoA + H+ + NADH(2-)  (mitochondrion)
   Genes: BCIN_03g03940 or BCIN_12g00940 or BCIN_01g04960

1277. 3-ketoacyl-CoA thiolase (2.3.1.16)
   3-oxo-(5Z,8Z)-tetradecadienoyl-CoA + coenzyme A(4-) + 2 H+ -> (3Z,6Z)-dodecadienoyl-CoA + acetyl-CoA(4-)  (mitochondrion)
   Genes: BCIN_03g03940 or BCIN_12g00940 or BCIN_01g04960

1278. Delta3-Delta2-enoyl-CoA isomerase (5.3.3.8)
   (3Z,6Z)-dodecadienoyl-CoA <-> (2E,6Z)-dodecadienoyl-CoA  (mitochondrion)
   Genes: BCIN_16g03900 or BCIN_16g02260

1279. enoyl-CoA hydratase (4.2.1.17|4.2.1.74), EC 1.1.1.35, 2.3.1.16
   (2E,6Z)-dodecadienoyl-CoA + H2O -> (R)-3-hydroxy-(6Z)-dodecenoyl-CoA  (mitochondrion)
   Genes: BCIN_03g03940 or BCIN_12g00940 or BCIN_01g04960

1280. 3-hydroxyacyl-CoA dehydrogenase (1.1.1.35|1.1.1.211), EC 2.3.1.16
   (R)-3-hydroxy-(7Z,10Z)-hexadecadienoyl-CoA + NAD(1-) -> 3-oxo-(7Z,10Z)-hexadecadienoyl-CoA + H+ + NADH(2-)  (mitochondrion)
   Genes: BCIN_03g03940 or BCIN_12g00940 or BCIN_01g04960

1281. 3-ketoacyl-CoA thiolase (2.3.1.16)
   3-oxo-(7Z,10Z)-hexadecadienoyl-CoA + coenzyme A(4-) -> (5Z,8Z)-tetradecadienoyl-CoA + acetyl-CoA(4-)  (mitochondrion)
   Genes: BCIN_03g03940 or BCIN_12g00940 or BCIN_01g04960

1282. long-chain acyl-CoA dehydrogenase (1.3.8.8|1.3.8.7|1.3.8.9)
   (5Z,8Z)-tetradecadienoyl-CoA + FAD(3-) -> (2E,5Z,8Z)-tetradecatrienoyl-CoA + FADH2(2-) + H+  (mitochondrion)
   Genes: BCIN_05g00190

1283. enoyl-CoA hydratase (4.2.1.17|4.2.1.74), EC 1.1.1.35, 2.3.1.16
   (2E,5Z,8Z)-tetradecatrienoyl-CoA + H2O -> (R)-3-hydroxy-(5Z,8Z)-tetradecadienoyl-CoA  (mitochondrion)
   Genes: BCIN_03g03940 or BCIN_12g00940 or BCIN_01g04960

1284. 3-hydroxyacyl-CoA dehydrogenase (1.1.1.35|1.1.1.211), EC 2.3.1.16
   (R)-3-hydroxy-(9Z,12Z)-Linoleoyl-CoA + NAD(1-) -> 3-oxo-(9Z,12Z)-Linoleoyl-CoA + H+ + NADH(2-)  (mitochondrion)
   Genes: BCIN_03g03940 or BCIN_12g00940 or BCIN_01g04960

1285. 3-ketoacyl-CoA thiolase (2.3.1.16)
   3-oxo-(9Z,12Z)-Linoleoyl-CoA + coenzyme A(4-) -> (7Z,10Z)-hexadecadienoyl-CoA + acetyl-CoA(4-)  (mitochondrion)
   Genes: BCIN_03g03940 or BCIN_12g00940 or BCIN_01g04960

1286. long-chain acyl-CoA dehydrogenase (1.3.8.8|1.3.8.7|1.3.8.9)
   (7Z,10Z)-hexadecadienoyl-CoA + FAD(3-) -> (2E,7Z,10Z)-hexadecatrienoyl-CoA + FADH2(2-) + H+  (mitochondrion)
   Genes: BCIN_05g00190

1287. enoyl-CoA hydratase (4.2.1.17|4.2.1.74), EC 1.1.1.35, 2.3.1.16
   (2E,7Z,10Z)-hexadecatrienoyl-CoA + H2O -> (R)-3-hydroxy-(7Z,10Z)-hexadecadienoyl-CoA  (mitochondrion)
   Genes: BCIN_03g03940 or BCIN_12g00940 or BCIN_01g04960

1288. 3-hydroxyacyl-CoA dehydrogenase (1.1.1.35|1.1.1.211), EC 2.3.1.16
   (R)-3-hydroxy-(7Z,10Z,13Z)-hexadecatrienoyl-CoA + NAD(1-) -> 3-oxo-(7Z,10Z,13Z)-hexadecatrienoyl-CoA + H+ + NADH(2-)  (mitochondrion)
   Genes: BCIN_03g03940 or BCIN_12g00940 or BCIN_01g04960

1289. 3-ketoacyl-CoA thiolase (2.3.1.16)
   3-oxo-(7Z,10Z,13Z)-hexadecatrienoyl-CoA + coenzyme A(4-) -> (5Z,8Z,11Z)-tetradecatrienoyl-CoA + acetyl-CoA(4-)  (mitochondrion)
   Genes: BCIN_03g03940 or BCIN_12g00940 or BCIN_01g04960

1290. long-chain acyl-CoA dehydrogenase (1.3.8.8|1.3.8.7|1.3.8.9)
   (5Z,8Z,11Z)-tetradecatrienoyl-CoA + FAD(3-) -> (2E,5Z,8Z,11Z)-tetradecatetraenoyl-CoA + FADH2(2-) + H+  (mitochondrion)
   Genes: BCIN_05g00190

1291. enoyl-CoA hydratase (4.2.1.17|4.2.1.74), EC 1.1.1.35, 2.3.1.16
   (2E,5Z,8Z,11Z)-tetradecatetraenoyl-CoA + H2O -> (R)-3-hydroxy-(5Z,8Z,11Z)-tetradecatrienoyl-CoA  (mitochondrion)
   Genes: BCIN_03g03940 or BCIN_12g00940 or BCIN_01g04960

1292. 3-hydroxyacyl-CoA dehydrogenase (1.1.1.35|1.1.1.211), EC 2.3.1.16
   (R)-3-hydroxy-(9Z,12Z,15Z)-alpha-Linolenoyl-CoA + NAD(1-) -> 3-oxo-(9Z,12Z,15Z)-alpha-Linolenoyl-CoA + H+ + NADH(2-)  (mitochondrion)
   Genes: BCIN_03g03940 or BCIN_12g00940 or BCIN_01g04960

1293. 3-ketoacyl-CoA thiolase (2.3.1.16)
   3-oxo-(9Z,12Z,15Z)-alpha-Linolenoyl-CoA + coenzyme A(4-) -> (7Z,10Z,13Z)-hexadecatrienoyl-CoA + acetyl-CoA(4-)  (mitochondrion)
   Genes: BCIN_03g03940 or BCIN_12g00940 or BCIN_01g04960

1294. long-chain acyl-CoA dehydrogenase (1.3.8.8|1.3.8.7|1.3.8.9)
   (7Z,10Z,13Z)-hexadecatrienoyl-CoA + FAD(3-) -> (2E,7Z,10Z,13Z)-hexadecatetraenoyl-CoA + FADH2(2-) + H+  (mitochondrion)
   Genes: BCIN_05g00190

1295. enoyl-CoA hydratase (4.2.1.17|4.2.1.74), EC 1.1.1.35, 2.3.1.16
   (2E,7Z,10Z,13Z)-hexadecatetraenoyl-CoA + H2O -> (R)-3-hydroxy-(7Z,10Z,13Z)-hexadecatrienoyl-CoA  (mitochondrion)
   Genes: BCIN_03g03940 or BCIN_12g00940 or BCIN_01g04960

1296. 3-hydroxyacyl-CoA dehydrogenase (1.1.1.35|1.1.1.211), EC 2.3.1.16
   (R)-3-hydroxy-(7Z)-tetradecenoyl-CoA + NAD(1-) -> 3-oxo-(7Z)-tetradecenoyl-CoA + H+ + NADH(2-)  (mitochondrion)
   Genes: BCIN_03g03940 or BCIN_12g00940 or BCIN_01g04960

1297. 3-ketoacyl-CoA thiolase (2.3.1.16)
   3-oxo-(7Z)-tetradecenoyl-CoA + coenzyme A(4-) -> (5Z)-dodecenoyl-CoA + acetyl-CoA(4-)  (mitochondrion)
   Genes: BCIN_03g03940 or BCIN_12g00940 or BCIN_01g04960

1298. medium-chain acyl-CoA dehydrogenase (1.3.8.8|1.3.8.7)
   (5Z)-dodecenoyl-CoA + FAD(3-) -> (2E,5Z)-dodecadienoyl-CoA + FADH2(2-) + H+  (mitochondrion)
   Genes: BCIN_16g03180

1299. enoyl-CoA hydratase (4.2.1.17|4.2.1.74), EC 1.1.1.35, 2.3.1.16
   (2E,5Z)-dodecadienoyl-CoA + H2O -> (R)-3-hydroxy-(5Z)-dodecenoyl-CoA  (mitochondrion)
   Genes: BCIN_03g03940 or BCIN_12g00940 or BCIN_01g04960

1300. 3-hydroxyacyl-CoA dehydrogenase (1.1.1.35|1.1.1.211), EC 2.3.1.16
   (R)-3-hydroxy-(9Z)-hexadecenoyl-CoA + NAD(1-) -> 3-oxo-(9Z)-palmitoleoyl-CoA + H+ + NADH(2-)  (mitochondrion)
   Genes: BCIN_03g03940 or BCIN_12g00940 or BCIN_01g04960

1301. 3-ketoacyl-CoA thiolase (2.3.1.16)
   3-oxo-(9Z)-palmitoleoyl-CoA + coenzyme A(4-) + 2 H+ -> (7Z)-tetradecenoyl-CoA + acetyl-CoA(4-)  (mitochondrion)
   Genes: BCIN_03g03940 or BCIN_12g00940 or BCIN_01g04960

1302. long-chain acyl-CoA dehydrogenase (1.3.8.8|1.3.8.7|1.3.8.9)
   (7Z)-tetradecenoyl-CoA + FAD(3-) -> (2E,7Z)-tetradecadienoyl-CoA + FADH2(2-) + H+  (mitochondrion)
   Genes: BCIN_05g00190

1303. enoyl-CoA hydratase (4.2.1.17|4.2.1.74), EC 1.1.1.35, 2.3.1.16
   (2E,7Z)-tetradecadienoyl-CoA + H2O -> (R)-3-hydroxy-(7Z)-tetradecenoyl-CoA  (mitochondrion)
   Genes: BCIN_03g03940 or BCIN_12g00940 or BCIN_01g04960

1304. 3-hydroxyacyl-CoA dehydrogenase (1.1.1.35|1.1.1.211), EC 2.3.1.16
   (R)-3-hydroxy-(5Z)-decenoyl-CoA + NAD(1-) -> 3-oxo-(5Z)-decenoyl-CoA + 3 H+ + NADH(2-)  (mitochondrion)
   Genes: BCIN_03g03940 or BCIN_12g00940 or BCIN_01g04960

1305. 3-ketoacyl-CoA thiolase (2.3.1.16)
   3-oxo-(5Z)-decenoyl-CoA + coenzyme A(4-) -> (3Z)-octenoyl-CoA + acetyl-CoA(4-)  (mitochondrion)
   Genes: BCIN_03g03940 or BCIN_12g00940 or BCIN_01g04960

1306. palmitoyl-CoA hydrolase (3.1.2.2|3.1.2.22)
   (3Z)-octenoyl-CoA + H2O -> (3Z)-octenoate + coenzyme A(4-) + H+  (mitochondrion)
   Genes: BCIN_15g03910

1307. long-chain-fatty-acid:CoA ligase (AMP-forming) (6.2.1.3)
   (3Z)-octenoate + ATP(4-) + coenzyme A(4-) -> (3Z)-octenoyl-CoA + AMP(2-) + diphosphate(3-)  (mitochondrion)
   Genes: BCIN_04g00760 or BCIN_07g04170

1308. long-chain-fatty-acid---CoA ligase (6.2.1.3)
   ATP(4-) + coenzyme A(4-) + octanoate -> AMP(2-) + octanoyl-CoA(4-) + diphosphate(3-)  (mitochondrion)
   Genes: BCIN_04g00760 or BCIN_07g04170

1309. medium-chain acyl-CoA dehydrogenase (1.3.8.8|1.3.8.7)
   FAD(3-) + H+ + octanoyl-CoA(4-) -> (2E)-octenoyl-CoA + FADH2(2-)  (mitochondrion)
   Genes: BCIN_16g03180

1310. enoyl-CoA hydratase (4.2.1.17|4.2.1.74), EC 1.1.1.35, 2.3.1.16
   (2E)-octenoyl-CoA + H2O + 2 H+ -> (R)-3-hydroxy-octanoyl-CoA  (mitochondrion)
   Genes: BCIN_03g03940 or BCIN_12g00940 or BCIN_01g04960

1311. 3-hydroxyacyl-CoA dehydrogenase (1.1.1.35|1.1.1.211), EC 2.3.1.16
   (R)-3-hydroxy-octanoyl-CoA + NAD(1-) -> 3-oxo-octanoyl-CoA + 3 H+ + NADH(2-)  (mitochondrion)
   Genes: BCIN_03g03940 or BCIN_12g00940 or BCIN_01g04960

1312. 3-ketoacyl-CoA thiolase (2.3.1.16)
   3-oxo-octanoyl-CoA + coenzyme A(4-) -> acetyl-CoA(4-) + hexanoyl-CoA(4-)  (mitochondrion)
   Genes: BCIN_03g03940 or BCIN_12g00940 or BCIN_01g04960

1313. medium-chain acyl-CoA dehydrogenase (1.3.8.8|1.3.8.7)
   FAD(3-) + H+ + hexanoyl-CoA(4-) -> (2E)-hexenoyl-CoA + FADH2(2-)  (mitochondrion)
   Genes: BCIN_16g03180

1314. long-chain-fatty-acid---CoA ligase (6.2.1.3)
   ATP(4-) + coenzyme A(4-) + heptanoate -> AMP(2-) + heptanoyl-CoA + diphosphate(3-)  (mitochondrion)
   Genes: BCIN_04g00760 or BCIN_07g04170

1315. medium-chain acyl-CoA dehydrogenase (1.3.8.7|1.3.8.8)
   FAD(3-) + heptanoyl-CoA -> (2E)-heptenoyl-CoA + FADH2(2-) + H+  (mitochondrion)
   Genes: BCIN_16g03180

1316. enoyl-CoA hydratase (4.2.1.17|4.2.1.74), EC 1.1.1.35, 2.3.1.16
   (2E)-heptenoyl-CoA + H2O + 2 H+ -> (R)-3-hydroxy-heptanoyl-CoA  (mitochondrion)
   Genes: BCIN_03g03940 or BCIN_12g00940 or BCIN_01g04960

1317. long-chain-fatty-acid---CoA ligase (6.2.1.3)
   ATP(4-) + coenzyme A(4-) + H+ + stearate -> AMP(2-) + diphosphate(3-) + stearoyl-CoA(4-)  (mitochondrion)
   Genes: BCIN_04g00760 or BCIN_07g04170

1318. long-chain-fatty-acid---CoA ligase (6.2.1.3)
   ATP(4-) + coenzyme A(4-) + heptadecanoate -> AMP(2-) + heptadecanoyl-CoA + diphosphate(3-)  (mitochondrion)
   Genes: BCIN_04g00760 or BCIN_07g04170

1319. long-chain acyl-CoA dehydrogenase (1.3.8.8|1.3.8.7|1.3.8.9)
   FAD(3-) + H+ + heptadecanoyl-CoA -> (2E)-heptadecenoyl-CoA + FADH2(2-)  (mitochondrion)
   Genes: BCIN_05g00190

1320. enoyl-CoA hydratase (4.2.1.17|4.2.1.74), EC 1.1.1.35, 2.3.1.16
   (2E)-heptadecenoyl-CoA + H2O -> (R)-3-hydroxy-heptadecanoyl-CoA  (mitochondrion)
   Genes: BCIN_03g03940 or BCIN_12g00940 or BCIN_01g04960

1321. long-chain-fatty-acid---CoA ligase (6.2.1.3)
   (9Z)-hexadecenoate + ATP(4-) + coenzyme A(4-) -> (9Z)-palmitoleoyl-CoA + AMP(2-) + diphosphate(3-)  (mitochondrion)
   Genes: BCIN_04g00760 or BCIN_07g04170

1322. long-chain acyl-CoA dehydrogenase (1.3.8.8|1.3.8.7|1.3.8.9)
   (9Z)-palmitoleoyl-CoA + FAD(3-) -> (2E,9Z)-hexadecadienoyl-CoA + FADH2(2-) + H+  (mitochondrion)
   Genes: BCIN_05g00190

1323. enoyl-CoA hydratase (4.2.1.17|4.2.1.74), EC 1.1.1.35, 2.3.1.16
   (2E,9Z)-hexadecadienoyl-CoA + H2O -> (R)-3-hydroxy-(9Z)-hexadecenoyl-CoA  (mitochondrion)
   Genes: BCIN_03g03940 or BCIN_12g00940 or BCIN_01g04960

1324. long-chain-fatty-acid---CoA ligase (6.2.1.3)
   ATP(4-) + coenzyme A(4-) + palmitate -> AMP(2-) + palmitoyl-CoA(4-) + diphosphate(3-)  (mitochondrion)
   Genes: BCIN_04g00760 or BCIN_07g04170

1325. palmitoyl-CoA hydrolase (3.1.2.2|3.1.2.22)
   H2O + palmitoyl-CoA(4-) -> coenzyme A(4-) + H+ + palmitate  (mitochondrion)
   Genes: BCIN_15g03910

1326. long-chain-fatty-acid:CoA ligase (AMP-forming) (6.2.1.3)
   (10Z)-heptadecenoate + ATP(4-) + coenzyme A(4-) -> (10Z)-heptadecenoyl-CoA + AMP(2-) + diphosphate(3-)  (mitochondrion)
   Genes: BCIN_04g00760 or BCIN_07g04170

1327. long-chain acyl-CoA dehydrogenase (1.3.8.7|1.3.8.8|1.3.8.9)
   (10Z)-heptadecenoyl-CoA + FAD(3-) + H+ -> (2E,10Z)-heptadecadienoyl-CoA + FADH2(2-)  (mitochondrion)
   Genes: BCIN_05g00190

1328. enoyl-CoA hydratase (4.2.1.17|4.2.1.74), EC 1.1.1.35, 2.3.1.16
   (2E,10Z)-heptadecadienoyl-CoA + H2O -> (R)-3-hydroxy-(10Z)-heptadecenoyl-CoA  (mitochondrion)
   Genes: BCIN_03g03940 or BCIN_12g00940 or BCIN_01g04960

1329. long-chain-fatty-acid:CoA ligase (AMP-forming) (6.2.1.3)
   (10E)-heptadecenoate + ATP(4-) + coenzyme A(4-) -> (10E)-heptadecenoyl-CoA + AMP(2-) + diphosphate(3-)  (mitochondrion)
   Genes: BCIN_04g00760 or BCIN_07g04170

1330. long-chain acyl-CoA dehydrogenase (1.3.8.8|1.3.8.7|1.3.8.9)
   (10E)-heptadecenoyl-CoA + FAD(3-) + H+ -> (2E,10E)-heptadecadienoyl-CoA + FADH2(2-)  (mitochondrion)
   Genes: BCIN_05g00190

1331. enoyl-CoA hydratase (4.2.1.17|4.2.1.74), EC 1.1.1.35, 2.3.1.16
   (2E,10E)-heptadecadienoyl-CoA + H2O -> (R)-3-hydroxy-(10E)-heptadecenoyl-CoA  (mitochondrion)
   Genes: BCIN_03g03940 or BCIN_12g00940 or BCIN_01g04960

1332. long-chain-fatty-acid:CoA ligase (AMP-forming) (6.2.1.3)
   ATP(4-) + coenzyme A(4-) + decanoate -> AMP(2-) + decanoyl-CoA + diphosphate(3-)  (mitochondrion)
   Genes: BCIN_04g00760 or BCIN_07g04170

1333. decanoyl-CoA:electron-transfer flavoprotein 2.3-oxidoreductase (1.3.8.7|1.3.8.8)
   decanoyl-CoA + FAD(3-) + H+ -> (2E)-decenoyl-CoA + FADH2(2-)  (mitochondrion)
   Genes: BCIN_16g03180

1334. long-chain-fatty-acid:CoA ligase (AMP-forming) (6.2.1.3)
   (9Z,12Z)-linoleate + ATP(4-) + coenzyme A(4-) -> (9Z,12Z)-linoleoyl-CoA + AMP(2-) + diphosphate(3-)  (mitochondrion)
   Genes: BCIN_04g00760 or BCIN_07g04170

1335. very-long-chain acyl-CoA dehydrogenase (1.3.8.8|1.3.8.7|1.3.8.9)
   (9Z,12Z)-linoleoyl-CoA + FAD(3-) -> (2E,9Z,12Z)-linoleoyl-CoA + FADH2(2-) + H+  (mitochondrion)
   Genes: BCIN_05g00190

1336. enoyl-CoA hydratase (4.2.1.17|4.2.1.74), EC 1.1.1.35, 2.3.1.16
   (2E,9Z,12Z)-linoleoyl-CoA + H2O -> (R)-3-hydroxy-(9Z,12Z)-Linoleoyl-CoA  (mitochondrion)
   Genes: BCIN_03g03940 or BCIN_12g00940 or BCIN_01g04960

1337. long-chain-fatty-acid:CoA ligase (AMP-forming) (6.2.1.3)
   (9Z,12Z,15Z)-alpha-linolenate + ATP(4-) + coenzyme A(4-) + 2 H+ -> (9Z,12Z,15Z)-alpha-linolenoyl-CoA + AMP(2-) + diphosphate(3-)  (mitochondrion)
   Genes: BCIN_04g00760 or BCIN_07g04170